One subsystem of Achromobacter xylosoxidans GCA_022488515.1 (cristalzucsd/Achromobacter_xylosoxidans), a genome-scale metabolic model of Achromobacter xylosoxidans: 13 reactions and 31 genes.
The model file names no subsystems; reactions are grouped by the subsystem or pathway that their identifiers have in BiGG, VMH, KEGG or MetaCyc, so a group may be only a fragment of its pathway.

1. Serine O-acetyltransferase, EC 2.3.1.30
   L-Serine + Acetyl-CoA ⇌ O-Acetyl-L-serine + Coenzyme A  (cytoplasm)
   Genes: G_MCH4575465__46__1 [MCH4575465.1]
   Rhea 24560, 24563; KEGG R00586; MetaNetX MNXR104275

2. Cysteine synthase, EC 2.5.1.47, 2.5.1.65
   Hydrogen sulfide + O-Acetyl-L-serine → Acetate + H+ + L-Cysteine  (cytoplasm)
   Genes: G_MCH4575408__46__1 [MCH4575408.1]
   Rhea 14829, 14831; KEGG R00897; MetaNetX MNXR97007

3. Cysteine Desulfhydrase, EC 4.4.1.28, 4.4.1.8, 4.4.1.1
   L-Cysteine + H2O → Ammonium + Hydrogen sulfide + Pyruvate  (cytoplasm)
   Genes: G_MCH4575568__46__1 [MCH4575568.1] or G_MCH4572099__46__1 [MCH4572099.1] or G_MCH4572825__46__1 [MCH4572825.1] or G_MCH4575233__46__1 [MCH4575233.1]
   Rhea 24932, 24931; KEGG R00782; MetaNetX MNXR96994

4. Cysteine transaminase, EC 2.6.1.3, 2.6.1.1
   2-Oxoglutarate + L-Cysteine → L-Glutamate + Mercaptopyruvate  (cytoplasm)
   Genes: G_MCH4577595__46__1 [MCH4577595.1] or G_MCH4571466__46__1 [MCH4571466.1] or G_MCH4576374__46__1 [MCH4576374.1] or G_MCH4573089__46__1 [MCH4573089.1] or G_MCH4572094__46__1 [MCH4572094.1] or G_MCH4572094__46__1 [MCH4572094.1] or G_MCH4576233__46__1 [MCH4576233.1] or G_MCH4573012__46__1 [MCH4573012.1] or G_MCH4572287__46__1 [MCH4572287.1] or G_MCH4573958__46__1 [MCH4573958.1] or G_MCH4573958__46__1 [MCH4573958.1] or G_MCH4577122__46__1 [MCH4577122.1] or G_MCH4575244__46__1 [MCH4575244.1]
   Rhea 17444, 17442; KEGG R00896, R00895; MetaNetX MNXR96990

5. 3-mercaptopyruvate sulfurtransferase, EC 2.8.1.2
   Hydrogen cyanide + Mercaptopyruvate → Thiocyanate + H+ + Pyruvate  (cytoplasm)
   Genes: G_MCH4576917__46__1 [MCH4576917.1]
   Rhea 21741, 21740; KEGG R03106; MetaNetX MNXR138585

6. Alanyl aminopeptidase (cys-gly), EC 3.4.11.2, 3.4.13.18, 3.4.11.23, 3.4.11.1, 3.4.13.-
   Cys Gly + H2O → L-Cysteine + Glycine  (cytoplasm)
   Genes: G_MCH4576097__46__1 [MCH4576097.1] or G_MCH4572626__46__1 [MCH4572626.1] or G_MCH4577091__46__1 [MCH4577091.1] or G_MCH4577630__46__1 [MCH4577630.1]
   Rhea 28786, 28785; KEGG R00899; MetaNetX MNXR95828

7. D-cysteine desulfhydrase, EC 4.4.1.15
   D-Cysteine + H2O → Ammonium + Hydrogen sulfide + Pyruvate  (cytoplasm)
   Genes: G_MCH4574760__46__1 [MCH4574760.1]
   Rhea 11269, 11270; KEGG R01874; MetaNetX MNXR96992

8. Sulfate adenyltransferase, EC 2.7.7.4
   ATP + H2O + Sulfate + GTP → Phosphate + GDP + Diphosphate + Adenosine 5'-phosphosulfate  (cytoplasm)
   Genes: G_MCH4574181__46__1 [MCH4574181.1] and G_MCH4574180__46__1 [MCH4574180.1]
   MetaNetX MNXR104241

9. Adenylyl-sulfate kinase, EC 2.7.1.25
   ATP + Adenosine 5'-phosphosulfate → H+ + ADP + 3'-Phosphoadenylyl sulfate  (cytoplasm)
   Rhea 24155, 24152; KEGG R00509; MetaNetX MNXR95159

10. Phosphoadenylyl-sulfate reductase (thioredoxin), EC 1.8.4.8
   3'-Phosphoadenylyl sulfate + Reduced thioredoxin → 2 H+ + Sulfite + Oxidized thioredoxin + Adenosine 3',5'-bisphosphate  (cytoplasm)
   Genes: (G_MCH4574182__46__1 [MCH4574182.1] and G_MCH4575726__46__1 [MCH4575726.1]) or G_MCH4572451__46__1 [MCH4572451.1]
   KEGG R02021; MetaNetX MNXR102376

11. 3',5'-bisphosphate nucleotidase, EC 3.1.3.7, 3.1.3.97
   Adenosine 3',5'-bisphosphate + H2O → Phosphate + AMP  (cytoplasm)
   Rhea 10041, 10040; KEGG R00188; MetaNetX MNXR96321

12. Sulfite reductase (NADPH2), EC 1.8.1.2
   5 H+ + Sulfite + 3 Nicotinamide adenine dinucleotide phosphate - reduced → Hydrogen sulfide + 3 Nicotinamide adenine dinucleotide phosphate + 3 H2O  (cytoplasm)
   Genes: G_MCH4577491__46__1 [MCH4577491.1]
   Rhea 13802, 13803; KEGG R00858; MetaNetX MNXR104650

13. Phosphoadenylyl-sulfate reductase (glutaredoxin), EC 1.8.4.8
   Glutaredoxin (reduced) + 3'-Phosphoadenylyl sulfate → 2 H+ + Sulfite + Adenosine 3',5'-bisphosphate + Glutaredoxin (oxidized)  (cytoplasm)
   Genes: (G_MCH4574182__46__1 [MCH4574182.1] and G_MCH4577366__46__1 [MCH4577366.1]) or (G_MCH4573743__46__1 [MCH4573743.1] and G_MCH4574182__46__1 [MCH4574182.1])
   MetaNetX MNXR102377

Subsystem: Cysteine Metabolism